Drug metabolism - cytochrome P450 in Ligilactobacillus salivarius
Subsystem of Lactobacillus salivarius strain KLA001 (Tjmoutinho/Lactobacillus), a genome-scale metabolic model of Ligilactobacillus salivarius. It holds 3 reactions and 3 genes.
The model file names no subsystems; reactions are grouped by the subsystem or pathway that their identifiers have in BiGG, VMH, KEGG or MetaCyc, so a group may be only a fragment of its pathway.

reaction | equation | compartment | EC | gene rule | PMID
4-hydroxy-5-phenyltetrahydro-1,3-oxazin-2-one:NAD+ oxidoreductase | NAD + 4-Hydroxy-5-phenyltetrahydro-1,3-oxazin-2-one <=> NADH + H+ + 5-Phenyl-1,3-oxazinane-2,4-dione | cytosol | 1.1.1.1 | 1624__SBML_DOTfSBML_DOT__peg_._1024 or 1624__SBML_DOTfSBML_DOT__peg_._1894 or 1624__SBML_DOTfSBML_DOT__peg_._2247 | -
alcophosphamide:NAD+ oxidoreductase | NADH + H+ + Aldophosphamide <=> NAD + Alcophosphamide | cytosol | 1.1.1.1 | 1624__SBML_DOTfSBML_DOT__peg_._1024 or 1624__SBML_DOTfSBML_DOT__peg_._1894 or 1624__SBML_DOTfSBML_DOT__peg_._2247 | -
2-phenyl-1,3-propanediol monocarbamate:NAD+ oxidoreductase | NAD + 2-Phenyl-1,3-propanediol monocarbamate <=> NADH + H+ + 3-Carbamoyl-2-phenylpropionaldehyde | cytosol | 1.1.1.1 | 1624__SBML_DOTfSBML_DOT__peg_._1024 or 1624__SBML_DOTfSBML_DOT__peg_._1894 or 1624__SBML_DOTfSBML_DOT__peg_._2247 | -